One subsystem of AGORA2 Streptococcus agalactiae MRI Z1 022, a genome-scale metabolic model of Streptococcus agalactiae MRI Z1 022, version 2.01: 16 reactions and 21 genes.

- D-Arabinonate ⇌ 2-Dehydro-3-deoxy-D-xylonate + Water in the cytosol. D-Arabinonate hydro-lyase, encoded by WP_001270884.1.
- L-arabinitol + Nicotinamide adenine dinucleotide phosphate ⇌ L-arabinose + proton + Nicotinamide adenine dinucleotide phosphate - reduced in the cytosol. L-arabinitol:NADP oxidoreductase (EC 1.1.1.21), encoded by SAG0140_RS114530. MetaNetX MNXR757.
- L-arabinose ⇌ L-Ribulose in the cytosol. L-arabinose isomerase (EC 5.3.1.4), encoded by WP_001294263.1 or SAG0140_RS118225 or SAG0140_RS118055. MetaNetX MNXR5440.
- 2-Deoxy-D-gluconate + Nicotinamide adenine dinucleotide ⇌ 3-Dehydro-2-deoxy-D-gluconate + proton + Nicotinamide adenine dinucleotide - reduced in the cytosol. 2-deoxy-D-gluconate 3-dehydrogenase, encoded by SAG0140_RS117245.
- D-gluconate + Nicotinamide adenine dinucleotide ⇌ 5-Dehydro-D-gluconate + proton + Nicotinamide adenine dinucleotide - reduced in the cytosol. D-Gluconate:NAD+ 5-oxidoreductase, encoded by WP_000139169.1.
- ATP + D-Galacturonate ⇌ ADP + D-Galacturonate 1-phosphate in the cytosol. ATP:D-galacturonate 1-phosphotransferase, encoded by udk.
- D-glucuronate ⇌ D-Fructuronate in the cytosol. glucuronate isomerase (D-glucuronate) (EC 5.3.1.12), encoded by SAG0140_RS119875 or WP_000885296.1. MetaNetX MNXR2849.
- D-Mannonate + Nicotinamide adenine dinucleotide ⇌ D-Fructuronate + proton + Nicotinamide adenine dinucleotide - reduced in the cytosol. Mannonate oxidoreductase (EC 1.1.1.57), encoded by SAG0140_RS119865. MetaNetX MNXR3421.
- D-Galacturonate ⇌ D-Tagaturonate in the cytosol. glucuronate isomerase (D-galacturonate) (EC 5.3.1.12), encoded by SAG0140_RS119875 or WP_000885296.1. MetaNetX MNXR84894.
- D-Mannonate → 2-Dehydro-3-deoxy-D-gluconate + Water in the cytosol. D-mannonate hydrolyase (EC 4.2.1.8), encoded by SAG0140_RS119870 or WP_017648075.1. MetaNetX MNXR3617.
- 2-Dehydro-3-deoxy-D-gluconate + ATP → 2-Dehydro-3-deoxy-D-gluconate 6-phosphate + ADP + proton in the cytosol. 2-dehydro-3-deoxygluconokinase (EC 2.7.1.178, 2.7.1.45), encoded by (SAG0140_RS119895 or SAG0140_RS117235) or SAG0140_RS120655.
- 2-Dehydro-3-deoxy-D-gluconate + Nicotinamide adenine dinucleotide ⇌ 2,5-Diketo-3-deoxy-D-gluconate + proton + Nicotinamide adenine dinucleotide - reduced in the cytosol. 2-deoxy-D-gluconate 3-dehydrogenase, encoded by SAG0140_RS117245.
- L-Ribulose 5-phosphate ⇌ L-Xylulose 5-phosphate in the cytosol. L-ribulose-5-phosphate 3-epimerase (EC 5.1.3.22, 5.-.-.-), encoded by 1154864.3.1125_38.peg. MetaNetX MNXR5347.
- L-Ribulose 5-phosphate ⇌ D-xylulose 5-phosphate(2-) in the cytosol. L-ribulose-phosphate 4-epimerase (EC 5.1.3.4), encoded by SAG0140_RS117450 or WP_001129982.1. MetaNetX MNXR4588.
- UDPglucose ⇌ Water + UDP-4-dehydro-6-deoxy-D-glucose in the cytosol. UDP-glucose 4,6-hydro-lyase (UDP-4-dehydro-6-deoxy-D-glucose-forming), encoded by SAG0140_RS119870 or WP_017648075.1.
- aldehydo-D-xylose ⇌ D-xylulose in the cytosol. xylose isomerase (EC 5.3.1.5), encoded by SAG0140_RS115355 or QOR44_RS02235. MetaNetX MNXR93714.

Subsystem: Pentose and glucuronate interconversions